One subsystem of output_orthofinder_from_HS (PaulineGHG/aucomana), a genome-scale metabolic model of an organism or community that the file does not name: 4 reactions and 9 genes.

reaction | equation | compartment | EC | gene rule | PMID
2-aceto-2-hydroxy-butyrate synthase | H+ + pyruvate + 2-oxobutanoate → (S)-2-aceto-2-hydroxybutanoate + CO2 | cytosol | - | (EC042_4026) or (EC042_0080) or (EC042_4025) or (EC042_0079) or (EC042_4146) or (EC042_4147) | -
branched-chain-amino-acid transaminase | L-isoleucine + 2-oxoglutarate ⇌ L-glutamate + (3S)-3-methyl-2-oxopentanoate | cytosol | - | EC042_4148 | -
2,3-Dihydroxy-3-methylvalerate dehydratase | (R)-2,3-dihydroxy-3-methylpentanoate → H2O + (3S)-3-methyl-2-oxopentanoate | cytosol | - | EC042_4149 | -
propionate--CoA ligase | CoA + propanoate + ATP → propanoyl-CoA + diphosphate + AMP | cytosol | - | EC042_0371 | -

Genes: EC042_4026, EC042_0080, EC042_4025, EC042_0079, EC042_4146, EC042_4147, EC042_4148, EC042_4149, EC042_0371

Subsystem: L-isoleucine biosynthesis IV